SRR9275519.asm1 (Gibbons-Lab/2021_microbiome_course_data): Pyrimidine metabolism
Organism: an organism or community that the file does not name
7 reactions and 5 genes.
The model file names no subsystems; reactions are grouped by the subsystem or pathway that their identifiers have in BiGG, VMH, KEGG or MetaCyc, so a group may be only a fragment of its pathway.

- DCMP + H2O + H+ -> DUMP + Ammonium in the cytosol. DCMP deaminase (EC 3.5.4.12), encoded by k141_45_122.
- CTP + H2O + H+ -> Ammonium + UTP in the cytosol. DCTP deaminase (EC 3.5.4.13), encoded by k141_38_14.
- Reduced FMN + UTP -> DUTP + FMN C17H19N4O9P + H2O in the cytosol. RNTR4_2, encoded by k141_43_21.
- 5,6-dihydrouracil + H2O -> N-Carbamoyl-beta-alanine + H+ in the cytosol. Dihydropyrimidinase (EC 3.5.2.2), no gene assigned.
- N-Carbamoyl-beta-alanine + H2O + 2 H+ -> Beta-Alanine + CO2 + Ammonium in the cytosol. Beta-ureidopropionase (EC 3.5.1.6), encoded by k141_26_233.
- H+ + IDP + Phosphoenolpyruvate -> ITP + Pyruvate in the cytosol. Pyruvate kinase(5) (EC 2.7.1.40), encoded by k141_46_138.
- CTP + Reduced FMN -> DCTP + FMN C17H19N4O9P + H2O in the cytosol. RNTR3_2, encoded by k141_43_21.